Cardiolipin Biosynthesis CL(11:0/i-15:0/18:2(9Z,11Z)/i-20:0) (SMP0187961)

Organism: Homo sapiens
Category: Metabolite Pathway / Metabolic

Description
Cardiolipin (CL) is an important component of the inner mitochondrial membrane where it constitutes about 20% of the total lipid composition. It is essential for the optimal function of numerous enzymes that are involved in mitochondrial energy metabolism (Wikipedia). Cardiolipin biosynthesis occurs mainly in the mitochondria, but there also exists an alternative synthesis route for CDP-diacylglycerol that takes place in the endoplasmic reticulum. This second route may supplement this pathway. All membrane-localized enzymes are coloured dark green in the image. First, dihydroxyacetone phosphate (or glycerone phosphate) from glycolysis is used by the cytosolic enzyme glycerol-3-phosphate dehydrogenase [NAD(+)] to synthesize sn-glycerol 3-phosphate. Second, the mitochondrial outer membrane enzyme glycerol-3-phosphate acyltransferase esterifies an acyl-group to the sn-1 position of sn-glycerol 3-phosphate to form 1-acyl-sn-glycerol 3-phosphate (lysophosphatidic acid or LPA). Third, the enzyme 1-acyl-sn-glycerol-3-phosphate acyltransferase converts LPA into phosphatidic acid (PA or 1,2-diacyl-sn-glycerol 3-phosphate) by esterifying an acyl-group to the sn-2 position of the glycerol backbone. PA is then transferred to the inner mitochondrial membrane to continue cardiolipin synthesis. Fourth, magnesium-dependent phosphatidate cytidylyltransferase catalyzes the conversion of PA into CDP-diacylglycerol. Fifth, CDP-diacylglycerol--glycerol-3-phosphate 3-phosphatidyltransferase synthesizes phosphatidylglycerophosphate (PGP). Sixth, phosphatidylglycerophosphatase and protein-tyrosine phosphatase dephosphorylates PGP to form phosphatidylglycerol (PG). Last, cardiolipin synthase catalyzes the synthesis of cardiolipin by transferring a phosphatidyl group from a second CDP-diacylglycerol to PG. It requires a divalent metal cation cofactor.

Reactions among these elements
1. Dihydroxyacetone phosphate + NADH => Glycerol 3-phosphate + NAD; catalyst: Glycerol-3-phosphate dehydrogenase [NAD(+)], cytoplasmic (GPD1)

Proteins
Glycerol-3-phosphate dehydrogenase [NAD(+)], cytoplasmic (GPD1, P21695); 1-Acyl-sn-glycerol-3-phosphate acyltransferase epsilon (AGPAT5, Q9NUQ2); Phosphatidate cytidylyltransferase 2 (CDS2, O95674); CDP-diacylglycerol--glycerol-3-phosphate 3-phosphatidyltransferase, mitochondrial (PGS1, Q32NB8); Phosphatidylglycerophosphatase and protein-tyrosine phosphatase 1 (PTPMT1, Q8WUK0); Cardiolipin synthase (CRLS1, Q9UJA2)

Metabolites
CDP-DG(18:2(9Z,11Z)/i-20:0); Cytidine monophosphate; Cytidine triphosphate; Dihydroxyacetone phosphate; Glycerol 3-phosphate; Isopentadecanoyl-CoA; NAD; NADH; PG(16:0/16:0); Undecanoyl-CoA

References
PMID 16678169, PMID 21173190, PMID 22409430, PMID 18238778, PMID 16460752, PMID 24549054, PMID 7772607, PMID 14702039, PMID 17974005